Unassigned in Escherichia coli str. K-12 substr. MG1655
Subsystem of reducedModel-iJO-EX_glc(e)-aerobic (zakandrewking/optSwap), a genome-scale metabolic model of Escherichia coli str. K-12 substr. MG1655. It holds 9 reactions and 16 genes.

reaction | equation | compartment | EC | gene rule | PMID
ATP maintenance requirement | ATP + H2O => ADP + H+ + Phosphate | cytosol | 3.6.1.15, 3.6.1.3, 3.6.1.5 | - | -
Carbamate kinase | ATP + CO2 + Ammonium <=> ADP + Carbamoyl phosphate + 2 H+ | cytosol | 2.7.2.2 | ybcF [b0521] or yahI [b0323] or yqeA [b2874] | -
flavodoxin reductase (NADPH) | 2 flavodoxin semi oxidized + NADPH => 2 Flavodoxin reduced + H+ + NADP+ | cytosol | - | (fldA [b0684] and fpr [b3924]) or (fldB [b2895] and fpr [b3924]) | -
glutaredoxin reductase | glutaredoxin (oxidized) + 2 Reduced glutathione => glutaredoxin (reduced) + Oxidized glutathione | cytosol | 1.8.4.2 | grxB [b1064] or grxC [b3610] or grxD [b1654] or grxA [b0849] | -
glutathione peridoxase | 2 Reduced glutathione + Hydrogen peroxide => Oxidized glutathione + 2 H2O | cytosol | 1.11.1.9 | btuE [b1710] | -
HCO3 equilibration reaction | CO2 + H2O => H+ + Bicarbonate | cytosol | 4.2.1.1 | can [b0126] or cynT [b0339] | -
oxamate transcarbamoylase | Oxalureate + Phosphate => Carbamoyl phosphate + Oxamate | cytosol | 2.1.3.5 | - | -
hydrogen peroxide reductase (thioredoxin) | Hydrogen peroxide + Reduced thioredoxin => 2 H2O + Oxidized thioredoxin | cytosol | 1.11.1.15, 1.11.1.16 | (bcp [b2480] and trxA [b3781]) or (bcp [b2480] and trxC [b2582]) or btuE [b1710] | -
uricase | 2 H2O + O2 + Urate => Allantoin + CO2 + Hydrogen peroxide | cytosol | 1.7.3.3 | - | -